Methane metabolism in Lactiplantibacillus plantarum
Subsystem of Lactobacillus plantarum strain FlyG20.2.6 (Tjmoutinho/Lactobacillus), a genome-scale metabolic model of Lactiplantibacillus plantarum. It holds 3 reactions and 5 genes.
The model file names no subsystems; reactions are grouped by the subsystem or pathway that their identifiers have in BiGG, VMH, KEGG or MetaCyc, so a group may be only a fragment of its pathway.

1. ATP:D-fructose-6-phosphate 1-phosphotransferase, EC 2.7.1.11
   ATP + D-fructose-6-phosphate <=> ADP + H+ + D-fructose-1,6-bisphosphate  (cytosol)
   Genes: 1590_._609_._peg_._1727 or (1590_._609_._peg_._1348 or 1590_._609_._peg_._3268)

2. D-Fructose-1,6-bisphosphate 1-phosphohydrolase, EC 3.1.3.11
   H2O + D-fructose-1,6-bisphosphate => Phosphate + D-fructose-6-phosphate  (cytosol)
   Genes: 1590_._609_._peg_._2236

3. D-fructose-1,6-bisphosphate D-glyceraldehyde-3-phosphate-lyase (glycerone-phosphate-forming), EC 4.1.2.13
   D-fructose-1,6-bisphosphate <=> Glycerone-phosphate + Glyceraldehyde3-phosphate  (cytosol)
   Genes: 1590_._609_._peg_._594